Pseudomonas_fluorescens_SBW25_SEED_model (auz107/DS_Lab): Alanine, aspartate and glutamate metabolism
Organism: Pseudomonas fluorescens
17 reactions and 33 genes.
The model file names no subsystems; reactions are grouped by the subsystem or pathway that their identifiers have in BiGG, VMH, KEGG or MetaCyc, so a group may be only a fragment of its pathway.

- 1-Pyrroline-5-carboxylate + NAD + 2 H2O ⇌ L-Glutamate + NADH + H+ in the cytosol_0. L-1-Pyrroline-5-carboxylate:NAD+ oxidoreductase (EC 1.5.1.12), encoded by kb|g.392.peg.5468.
- L-Glutamate + NH3 + ATP → L-Glutamine + ADP + H+ + Phosphate in the cytosol_0. L-Glutamate:ammonia ligase (ADP-forming) (EC 6.3.1.2), encoded by kb|g.392.peg.1441.
- L-Glutamine + D-fructose-6-phosphate ⇌ L-Glutamate + D-Glucosamine phosphate in the cytosol_0. L-Glutamine:D-fructose-6-phosphate aminotransferase (hexose (EC 2.6.1.16), encoded by kb|g.392.peg.5255.
- 2-Oxoglutarate + L-Aspartate ⇌ L-Glutamate + Oxaloacetate in the cytosol_0. L-Aspartate:2-oxoglutarate aminotransferase (EC 2.6.1.1), encoded by kb|g.392.peg.1278 or kb|g.392.peg.4875 or kb|g.392.peg.2881 or kb|g.392.peg.3002 or kb|g.392.peg.4387 or kb|g.392.peg.1979 or kb|g.392.peg.2528 or kb|g.392.peg.2812 or kb|g.392.peg.3065 or kb|g.392.peg.1836.
- 2 L-Glutamate + NADP ⇌ L-Glutamine + 2-Oxoglutarate + NADPH + H+ in the cytosol_0. L-Glutamate:NADP+ oxidoreductase (transaminating) (EC 1.4.1.13), encoded by kb|g.392.peg.5893 and (kb|g.392.peg.1543 or kb|g.392.peg.5779).
- L-Glutamate + H2O + NADP ⇌ 2-Oxoglutarate + NH3 + NADPH + H+ in the cytosol_0. L-Glutamate:NADP+ oxidoreductase (deaminating) (EC 1.4.1.4), encoded by kb|g.392.peg.4075.
- 2-Oxoglutarate + GABA ⇌ L-Glutamate + 4-Oxobutanoate in the cytosol_0. 4-Aminobutanoate:2-oxoglutarate aminotransferase (EC 2.6.1.19), encoded by kb|g.392.peg.3279.
- L-Glutamate + NAD + H2O ⇌ 2-Oxoglutarate + NH3 + NADH + H+ in the cytosol_0. L-Glutamate:NAD+ oxidoreductase (deaminating) (EC 1.4.1.4), encoded by kb|g.392.peg.2170.
- 4-Oxobutanoate + H2O + NADP → Succinate + NADPH + 2 H+ in the cytosol_0. Succinate-semialdehyde:NADP+ oxidoreductase (EC 1.2.1.16), encoded by kb|g.392.peg.3703 or kb|g.392.peg.1191 or kb|g.392.peg.3730 or kb|g.392.peg.3531.
- 4-Oxobutanoate + NAD + H2O → NADH + Succinate + 2 H+ in the cytosol_0. Succinate-semialdehyde:NAD+ oxidoreductase (EC 1.2.1.24), encoded by kb|g.392.peg.3730.
- L-Glutamine + H2O → L-Glutamate + NH3 in the cytosol_0. L-Glutamine amidohydrolase (EC 6.3.5.5), encoded by kb|g.392.peg.3782.
- L-Glutamine + L-Aspartate + H2O + ATP → L-Glutamate + L-Asparagine + AMP + PPi in the cytosol_0. L-aspartate:L-glutamine amido-ligase (AMP-forming) (EC 6.3.5.4), encoded by kb|g.392.peg.1807 or kb|g.392.peg.3175.
- L-Asparagine + H2O → NH3 + L-Aspartate in the cytosol_0. L-Asparagine amidohydrolase (EC 3.5.1.38), encoded by kb|g.392.peg.3221 or kb|g.392.peg.5526.
- L-Aspartate + H2O + O2 → H2O2 + NH3 + Oxaloacetate in the cytosol_0. L-Aspartic acid:oxygen oxidoreductase (deaminating) (EC 1.4.3.16), encoded by kb|g.392.peg.502 or kb|g.392.peg.767.
- L-Aspartate + ATP + Citrulline ⇌ AMP + L-Argininosuccinate + PPi in the cytosol_0. L-Citrulline:L-aspartate ligase (AMP-forming) (EC 6.3.4.5), encoded by kb|g.392.peg.802.
- L-Argininosuccinate ⇌ L-Arginine + Fumarate in the cytosol_0. N-(L-Argininosuccinate) arginie-lyase (EC 4.3.2.1), encoded by kb|g.392.peg.5790.
- L-Aspartate ⇌ NH3 + Fumarate in the cytosol_0. L-Aspartate ammonia-lyase (EC 4.3.1.1), encoded by kb|g.392.peg.5047.

Genes: kb|g.392.peg.5790, kb|g.392.peg.5468, kb|g.392.peg.1441, kb|g.392.peg.502, kb|g.392.peg.767, kb|g.392.peg.5255, kb|g.392.peg.1278, kb|g.392.peg.4875, kb|g.392.peg.2881, kb|g.392.peg.3002, kb|g.392.peg.4387, kb|g.392.peg.1979, kb|g.392.peg.2528, kb|g.392.peg.2812, kb|g.392.peg.3065, kb|g.392.peg.1836, kb|g.392.peg.802, kb|g.392.peg.5893, kb|g.392.peg.1543, kb|g.392.peg.5779, kb|g.392.peg.4075, kb|g.392.peg.3782, kb|g.392.peg.3703, kb|g.392.peg.1191, kb|g.392.peg.3730, kb|g.392.peg.3531, kb|g.392.peg.3279, kb|g.392.peg.2170, kb|g.392.peg.5047, kb|g.392.peg.1807, kb|g.392.peg.3175, kb|g.392.peg.3221, kb|g.392.peg.5526